Pathway: Metabolic pathways - Psychrobacillus glaciei (part 2 of 7)
KEGG pathway psyo01100
Organism: Psychrobacillus glaciei (Prokaryotes > Bacteria > Bacilli > Psychrobacillus)
Projected from a reference pathway through KEGG orthologs, so not all of it need apply to this organism.

## Glycolysis (Embden-Meyerhof pathway), glucose => pyruvate (module M00001, complete in this genome)
4) D-Fructose 1,6-bisphosphate <=> Glycerone phosphate + D-Glyceraldehyde 3-phosphate (R01068, EC 4.1.2.13). Catalysed by fructose-bisphosphate aldolase, class II: PB01_03300.
5) Glycerone phosphate <=> D-Glyceraldehyde 3-phosphate. D-Glyceraldehyde 3-phosphate <=> Glycerone phosphate (R01015, EC 5.3.1.1). Catalysed by triosephosphate isomerase (TIM): PB01_14630.
6) D-Glyceraldehyde 3-phosphate <=> 3-Phospho-D-glyceroyl phosphate. D-Glyceraldehyde 3-phosphate + Orthophosphate + NAD+ <=> 3-Phospho-D-glyceroyl phosphate + NADH + H+ (R01061, EC 1.2.1.12, 1.2.1.59). Catalysed by glyceraldehyde 3-phosphate dehydrogenase (phosphorylating): gap (PB01_14640); glyceraldehyde-3-phosphate dehydrogenase (NAD(P)+) (phosphorylating): PB01_12970. Alternatively: D-Glyceraldehyde 3-phosphate + Orthophosphate + NADP+ <=> 3-Phospho-D-glyceroyl phosphate + NADPH + H+ (R01063, EC 1.2.1.59). Catalysed by glyceraldehyde-3-phosphate dehydrogenase (NAD(P)+) (phosphorylating): PB01_12970.
7) 3-Phospho-D-glyceroyl phosphate <=> 3-Phospho-D-glycerate. ATP + 3-Phospho-D-glycerate <=> ADP + 3-Phospho-D-glyceroyl phosphate (R01512, EC 2.7.2.3). Catalysed by phosphoglycerate kinase: PB01_14635.
8) 3-Phospho-D-glycerate <=> 2-Phospho-D-glycerate. 2-Phospho-D-glycerate <=> 3-Phospho-D-glycerate (R01518, EC 5.4.2.11, 5.4.2.12). Catalysed by 2,3-bisphosphoglycerate-dependent phosphoglycerate mutase: PB01_01695, PB01_08975, PB01_10215, PB01_19600; 2,3-bisphosphoglycerate-independent phosphoglycerate mutase: PB01_14625; 2,3-bisphosphoglycerate-dependent phosphoglycerate mutase: PB01_10265, PB01_18435.
9) 2-Phospho-D-glycerate <=> Phosphoenolpyruvate. 2-Phospho-D-glycerate <=> Phosphoenolpyruvate + H2O (R00658, EC 4.2.1.11). Catalysed by enolase 1/2/3: PB01_14620.
10) Phosphoenolpyruvate <=> Pyruvate. ATP + Pyruvate <=> ADP + Phosphoenolpyruvate (R00200, EC 2.7.1.40). Catalysed by pyruvate kinase: pyk (PB01_13045).

## Histidine biosynthesis, PRPP => histidine (module M00026, complete in this genome)
1) 5-Phospho-alpha-D-ribose 1-diphosphate <=> 1-(5-Phospho-D-ribosyl)-ATP. 1-(5-Phospho-D-ribosyl)-ATP + Diphosphate <=> ATP + 5-Phospho-alpha-D-ribose 1-diphosphate (R01071, EC 2.4.2.17). Catalysed by ATP phosphoribosyltransferase: PB01_14775; ATP phosphoribosyltransferase regulatory subunit: PB01_14780.
2) 1-(5-Phospho-D-ribosyl)-ATP <=> Phosphoribosyl-AMP. 1-(5-Phospho-D-ribosyl)-ATP + H2O <=> Phosphoribosyl-AMP + Diphosphate (R04035, EC 3.6.1.31). Catalysed by phosphoribosyl-AMP cyclohydrolase / phosphoribosyl-ATP pyrophosphohydrolase: PB01_14755.
3) Phosphoribosyl-AMP <=> 5-(5-Phospho-D-ribosylaminoformimino)-1-(5-phosphoribosyl)-imidazole-4-carboxamide. Phosphoribosyl-AMP + H2O <=> 5-(5-Phospho-D-ribosylaminoformimino)-1-(5-phosphoribosyl)-imidazole-4-carboxamide (R04037, EC 3.5.4.19). Catalysed by phosphoribosyl-AMP cyclohydrolase / phosphoribosyl-ATP pyrophosphohydrolase: PB01_14755.
4) 5-(5-Phospho-D-ribosylaminoformimino)-1-(5-phosphoribosyl)-imidazole-4-carboxamide <=> N-(5'-Phospho-D-1'-ribulosylformimino)-5-amino-1-(5''-phospho-D-ribosyl)-4-imidazolecarboxamide (R04640, EC 5.3.1.16). Catalysed by phosphoribosylformimino-5-aminoimidazole carboxamide ribotide isomerase: hisA (PB01_14760).
5) N-(5'-Phospho-D-1'-ribulosylformimino)-5-amino-1-(5''-phospho-D-ribosyl)-4-imidazolecarboxamide <=> D-erythro-1-(Imidazol-4-yl)glycerol 3-phosphate. N-(5'-Phospho-D-1'-ribulosylformimino)-5-amino-1-(5''-phospho-D-ribosyl)-4-imidazolecarboxamide + L-Glutamine <=> D-erythro-1-(Imidazol-4-yl)glycerol 3-phosphate + 1-(5'-Phosphoribosyl)-5-amino-4-imidazolecarboxamide + L-Glutamate (R04558, EC 4.3.2.10). Catalysed by imidazole glycerol-phosphate synthase subunit HisF: PB01_07910; imidazole glycerol-phosphate synthase subunit HisH: hisH (PB01_07905).
6) D-erythro-1-(Imidazol-4-yl)glycerol 3-phosphate <=> 3-(Imidazol-4-yl)-2-oxopropyl phosphate. D-erythro-1-(Imidazol-4-yl)glycerol 3-phosphate <=> 3-(Imidazol-4-yl)-2-oxopropyl phosphate + H2O (R03457, EC 4.2.1.19). Catalysed by imidazoleglycerol-phosphate dehydratase: PB01_14765.
7) 3-(Imidazol-4-yl)-2-oxopropyl phosphate <=> L-Histidinol phosphate. L-Histidinol phosphate + 2-Oxoglutarate <=> 3-(Imidazol-4-yl)-2-oxopropyl phosphate + L-Glutamate (R03243, EC 2.6.1.9). Catalysed by histidinol-phosphate aminotransferase: PB01_07625.
8) L-Histidinol phosphate <=> L-Histidinol. L-Histidinol phosphate + H2O <=> L-Histidinol + Orthophosphate (R03013, EC 3.1.3.15). Catalysed by histidinol-phosphatase (PHP family): PB01_13190.
9) L-Histidinol <=> L-Histidinal. L-Histidinol + NAD+ <=> L-Histidinal + NADH + H+ (R03012, EC 1.1.1.23). Catalysed by histidinol dehydrogenase: hisD (PB01_14770).
10) L-Histidinal <=> L-Histidine. L-Histidinal + H2O + NAD+ <=> L-Histidine + NADH + H+ (R01163, EC 1.1.1.23). Catalysed by histidinol dehydrogenase: hisD.

## Riboflavin biosynthesis, plants and bacteria, GTP => riboflavin/FMN/FAD (module M00125, complete in this genome)
1) GTP <=> 2,5-Diamino-6-(5-phospho-D-ribosylamino)pyrimidin-4(3H)-one. GTP + 4 H2O <=> Formate + 2,5-Diamino-6-(5-phospho-D-ribosylamino)pyrimidin-4(3H)-one + 2 Orthophosphate (R00425, EC 3.5.4.25). Catalysed by GTP cyclohydrolase II: PB01_11045; 3,4-dihydroxy 2-butanone 4-phosphate synthase / GTP cyclohydrolase II: ribB (PB01_09985).
2) 2,5-Diamino-6-(5-phospho-D-ribosylamino)pyrimidin-4(3H)-one <=> 5-Amino-6-(5'-phosphoribosylamino)uracil. 2,5-Diamino-6-(5-phospho-D-ribosylamino)pyrimidin-4(3H)-one + H2O <=> 5-Amino-6-(5'-phosphoribosylamino)uracil + Ammonia (R03459, EC 3.5.4.26). Catalysed by diaminohydroxyphosphoribosylaminopyrimidine deaminase / 5-amino-6-(5-phosphoribosylamino)uracil reductase: ribD (PB01_11040).
3) 5-Amino-6-(5'-phosphoribosylamino)uracil <=> 5-Amino-6-(5'-phospho-D-ribitylamino)uracil. 5-Amino-6-(5'-phospho-D-ribitylamino)uracil + NADP+ <=> 5-Amino-6-(5'-phosphoribosylamino)uracil + NADPH + H+ (R03458, EC 1.1.1.193). Catalysed by diaminohydroxyphosphoribosylaminopyrimidine deaminase / 5-amino-6-(5-phosphoribosylamino)uracil reductase: ribD.
4) 5-Amino-6-(5'-phospho-D-ribitylamino)uracil <=> 5-Amino-6-(1-D-ribitylamino)uracil. 5-Amino-6-(5'-phospho-D-ribitylamino)uracil + H2O <=> 5-Amino-6-(1-D-ribitylamino)uracil + Orthophosphate (R07280, EC 3.1.3.104). Catalysed by 5-amino-6-(5-phospho-D-ribitylamino)uracil phosphatase: PB01_05010.
5) New starting compound: D-Ribulose 5-phosphate <=> L-3,4-Dihydroxybutan-2-one 4-phosphate. D-Ribulose 5-phosphate <=> L-3,4-Dihydroxybutan-2-one 4-phosphate + Formate (R07281, EC 4.1.99.12). Catalysed by 3,4-dihydroxy 2-butanone 4-phosphate synthase: ribB.
6) 5-Amino-6-(1-D-ribitylamino)uracil + L-3,4-Dihydroxybutan-2-one 4-phosphate <=> 6,7-Dimethyl-8-(D-ribityl)lumazine. 5-Amino-6-(1-D-ribitylamino)uracil + L-3,4-Dihydroxybutan-2-one 4-phosphate <=> 6,7-Dimethyl-8-(D-ribityl)lumazine + 2 H2O + Orthophosphate (R04457, EC 2.5.1.78). Catalysed by 6,7-dimethyl-8-ribityllumazine synthase: PB01_09980.
7) 6,7-Dimethyl-8-(D-ribityl)lumazine <=> Riboflavin. 2 6,7-Dimethyl-8-(D-ribityl)lumazine <=> Riboflavin + 5-Amino-6-(1-D-ribitylamino)uracil (R00066, EC 2.5.1.9). Catalysed by riboflavin synthase: ribE (PB01_09990).
8) Riboflavin <=> FMN. ATP + Riboflavin <=> ADP + FMN (R00549, EC 2.7.1.26). Catalysed by riboflavin kinase / FMN adenylyltransferase: ribF (PB01_06890).
9) FMN <=> FAD. ATP + FMN <=> Diphosphate + FAD (R00161, EC 2.7.7.2). Catalysed by riboflavin kinase / FMN adenylyltransferase: ribF.

## Gluconeogenesis, oxaloacetate => fructose-6P (module M00003, complete in this genome)
1) Oxaloacetate <=> Phosphoenolpyruvate. ATP + Oxaloacetate <=> ADP + Phosphoenolpyruvate + CO2 (R00341, EC 4.1.1.49). Catalysed by phosphoenolpyruvate carboxykinase (ATP): pckA (PB01_13475).
2) Phosphoenolpyruvate <=> 2-Phospho-D-glycerate. Reaction R00658 (PB01_14620), as in step 9 of module M00001.
3) 2-Phospho-D-glycerate <=> 3-Phospho-D-glycerate. Reaction R01518 (PB01_01695, PB01_08975, PB01_10215, PB01_19600, PB01_14625, PB01_10265, PB01_18435), as in step 8 of module M00001.
4) 3-Phospho-D-glycerate <=> 3-Phospho-D-glyceroyl phosphate. Reaction R01512 (PB01_14635), as in step 7 of module M00001.
5) 3-Phospho-D-glyceroyl phosphate <=> D-Glyceraldehyde 3-phosphate. Reaction R01061 (gap, PB01_12970), as in step 6 of module M00001. Alternatively: Reaction R01063 (PB01_12970), as in step 6 of module M00001.
6) D-Glyceraldehyde 3-phosphate <=> Glycerone phosphate. Reaction R01015 (PB01_14630), as in step 5 of module M00001.
7) Glycerone phosphate + D-Glyceraldehyde 3-phosphate <=> D-Fructose 1,6-bisphosphate. Reaction R01068 (PB01_03300), as in step 4 of module M00001.
8) D-Fructose 1,6-bisphosphate <=> D-Fructose 6-phosphate. D-Fructose 1,6-bisphosphate + H2O <=> D-Fructose 6-phosphate + Orthophosphate (R00762, EC 3.1.3.11). Catalysed by fructose-1,6-bisphosphatase II: glpX (PB01_03315).

## Heme biosynthesis, bacteria, glutamyl-tRNA => coproporphyrin III => heme (module M00926, complete in this genome)
1) L-Glutamyl-tRNA(Glu) <=> (S)-4-Amino-5-oxopentanoate. L-Glutamyl-tRNA(Glu) + NADPH + H+ <=> (S)-4-Amino-5-oxopentanoate + tRNA(Glu) + NADP+ (R04109, EC 1.2.1.70). Catalysed by glutamyl-tRNA reductase: PB01_12520.
2) (S)-4-Amino-5-oxopentanoate <=> 5-Aminolevulinate. 5-Aminolevulinate <=> (S)-4-Amino-5-oxopentanoate (R02272, EC 5.4.3.8). Catalysed by glutamate-1-semialdehyde 2,1-aminomutase: hemL (PB01_12495), PB01_15865.
3) 5-Aminolevulinate <=> Porphobilinogen. 2 5-Aminolevulinate <=> Porphobilinogen + 2 H2O (R00036, EC 4.2.1.24). Catalysed by porphobilinogen synthase: PB01_12500.
4) Porphobilinogen <=> Hydroxymethylbilane. 4 Porphobilinogen + H2O <=> Hydroxymethylbilane + 4 Ammonia (R00084, EC 2.5.1.61). Catalysed by hydroxymethylbilane synthase: PB01_12510.
5) Hydroxymethylbilane <=> Uroporphyrinogen III. Hydroxymethylbilane <=> Uroporphyrinogen III + H2O (R03165, EC 4.2.1.75). Catalysed by uroporphyrinogen-III synthase: PB01_12505.
6) Uroporphyrinogen III <=> Coproporphyrinogen III. Uroporphyrinogen III <=> Coproporphyrinogen III + 4 CO2 (R03197, EC 4.1.1.37). Catalysed by uroporphyrinogen decarboxylase: PB01_15440.
7) Coproporphyrinogen III <=> Coproporphyrin III. Coproporphyrinogen III + 3 Oxygen <=> Coproporphyrin III + 3 Hydrogen peroxide (R04178, EC 1.3.3.15). Catalysed by protoporphyrinogen/coproporphyrinogen III oxidase: PB01_16855.
8) Coproporphyrin III <=> Fe-coproporphyrin III. Fe-coproporphyrin III + 2 H+ <=> Coproporphyrin III + Fe2+ (R11329, EC 4.99.1.9). Catalysed by protoporphyrin/coproporphyrin ferrochelatase: hemH (PB01_15435).
9) Fe-coproporphyrin III <=> Heme. Fe-coproporphyrin III + 2 Hydrogen peroxide <=> Heme + 2 CO2 + 4 H2O (R11522, EC 1.3.98.5). Catalysed by hydrogen peroxide-dependent heme synthase: PB01_03105.

## Lysine biosynthesis, DAP aminotransferase pathway, aspartate => lysine (module M00527, complete in this genome)
1) L-Aspartate <=> 4-Phospho-L-aspartate. ATP + L-Aspartate <=> ADP + 4-Phospho-L-aspartate (R00480, EC 2.7.2.4). Catalysed by aspartate kinase: PB01_05675, PB01_12695, PB01_16210.
2) 4-Phospho-L-aspartate <=> L-Aspartate 4-semialdehyde. L-Aspartate 4-semialdehyde + Orthophosphate + NADP+ <=> 4-Phospho-L-aspartate + NADPH + H+ (R02291, EC 1.2.1.11). Catalysed by aspartate-semialdehyde dehydrogenase: PB01_06925.
3) L-Aspartate 4-semialdehyde <=> (2S,4S)-4-Hydroxy-2,3,4,5-tetrahydrodipicolinate. L-Aspartate 4-semialdehyde + Pyruvate <=> (2S,4S)-4-Hydroxy-2,3,4,5-tetrahydrodipicolinate + H2O (R10147, EC 4.3.3.7). Catalysed by 4-hydroxy-tetrahydrodipicolinate synthase: PB01_06930, hpaI (PB01_19020).
4) (2S,4S)-4-Hydroxy-2,3,4,5-tetrahydrodipicolinate <=> 2,3,4,5-Tetrahydrodipicolinate. 2,3,4,5-Tetrahydrodipicolinate + NAD+ + H2O <=> (2S,4S)-4-Hydroxy-2,3,4,5-tetrahydrodipicolinate + NADH + H+ (R04198, EC 1.17.1.8). Catalysed by 4-hydroxy-tetrahydrodipicolinate reductase: PB01_07690. Alternatively: 2,3,4,5-Tetrahydrodipicolinate + NADP+ + H2O <=> (2S,4S)-4-Hydroxy-2,3,4,5-tetrahydrodipicolinate + NADPH + H+ (R04199, EC 1.17.1.8). Catalysed by 4-hydroxy-tetrahydrodipicolinate reductase: PB01_07690.
5) 2,3,4,5-Tetrahydrodipicolinate <=> LL-2,6-Diaminoheptanedioate. LL-2,6-Diaminoheptanedioate + 2-Oxoglutarate <=> 2,3,4,5-Tetrahydrodipicolinate + L-Glutamate + H2O (R07613, EC 2.6.1.83). Catalysed by LL-diaminopimelate aminotransferase: PB01_09375, PB01_18740.
6) LL-2,6-Diaminoheptanedioate <=> meso-2,6-Diaminoheptanedioate (R02735, EC 5.1.1.7). Catalysed by diaminopimelate epimerase: PB01_09380.
7) meso-2,6-Diaminoheptanedioate <=> L-Lysine. meso-2,6-Diaminoheptanedioate <=> L-Lysine + CO2 (R00451, EC 4.1.1.20). Catalysed by diaminopimelate decarboxylase: lysA (PB01_07355).

## Deoxyribonucleotide biosynthesis, ADP/GDP/CDP/UDP => dATP/dGTP/dCTP/dUTP (module M00053, complete in this genome)
1) ADP <=> dADP. dADP + Thioredoxin disulfide + H2O <=> Thioredoxin + ADP (R02017, EC 1.17.4.1). Catalysed by ribonucleoside-diphosphate reductase alpha chain: PB01_01205, PB01_11600; ribonucleoside-diphosphate reductase beta chain: PB01_01210.
2) dADP <=> dATP. ATP + dADP <=> ADP + dATP (R01137, EC 2.7.4.6). Catalysed by nucleoside-diphosphate kinase: PB01_07600.
3) New starting compound: GDP <=> dGDP. dGDP + Thioredoxin disulfide + H2O <=> GDP + Thioredoxin (R02019, EC 1.17.4.1). Catalysed by ribonucleoside-diphosphate reductase alpha chain: PB01_01205, PB01_11600; ribonucleoside-diphosphate reductase beta chain: PB01_01210.
4) dGDP <=> dGTP. ATP + dGDP <=> ADP + dGTP (R01857, EC 2.7.4.6). Catalysed by nucleoside-diphosphate kinase: PB01_07600.
5) New starting compound: CDP <=> dCDP. dCDP + Thioredoxin disulfide + H2O <=> Thioredoxin + CDP (R02024, EC 1.17.4.1). Catalysed by ribonucleoside-diphosphate reductase alpha chain: PB01_01205, PB01_11600; ribonucleoside-diphosphate reductase beta chain: PB01_01210.
6) dCDP <=> dCTP. ATP + dCDP <=> ADP + dCTP (R02326, EC 2.7.4.6). Catalysed by nucleoside-diphosphate kinase: PB01_07600.
7) New starting compound: UDP <=> dUDP. dUDP + Thioredoxin disulfide + H2O <=> Thioredoxin + UDP (R02018, EC 1.17.4.1). Catalysed by ribonucleoside-diphosphate reductase alpha chain: PB01_01205, PB01_11600; ribonucleoside-diphosphate reductase beta chain: PB01_01210.
8) dUDP <=> dUTP. ATP + dUDP <=> ADP + dUTP (R02331, EC 2.7.4.6). Catalysed by nucleoside-diphosphate kinase: PB01_07600.

## PreQ1 biosynthesis, GTP => 7-Aminomethyl-7-deazaguanine (module M00988, complete in this genome)
1) GTP <=> Formamidopyrimidine nucleoside triphosphate. GTP + H2O <=> Formamidopyrimidine nucleoside triphosphate (R00428, EC 3.5.4.16). Catalysed by GTP cyclohydrolase IA: folE (PB01_07575).
2) Formamidopyrimidine nucleoside triphosphate <=> 2,5-Diaminopyrimidine nucleoside triphosphate. Formamidopyrimidine nucleoside triphosphate + H2O <=> 2,5-Diaminopyrimidine nucleoside triphosphate + Formate (R05046, EC 3.5.4.16). Catalysed by GTP cyclohydrolase IA: folE.
3) 2,5-Diaminopyrimidine nucleoside triphosphate <=> 2,5-Diamino-6-(5'-triphosphoryl-3',4'-trihydroxy-2'-oxopentyl)-amino-4-oxopyrimidine (R05048, EC 3.5.4.16). Catalysed by GTP cyclohydrolase IA: folE.
4) 2,5-Diamino-6-(5'-triphosphoryl-3',4'-trihydroxy-2'-oxopentyl)-amino-4-oxopyrimidine <=> 7,8-Dihydroneopterin 3'-triphosphate. 7,8-Dihydroneopterin 3'-triphosphate + H2O <=> 2,5-Diamino-6-(5'-triphosphoryl-3',4'-trihydroxy-2'-oxopentyl)-amino-4-oxopyrimidine (R04639, EC 3.5.4.16). Catalysed by GTP cyclohydrolase IA: folE.
5) 7,8-Dihydroneopterin 3'-triphosphate <=> 6-Carboxy-5,6,7,8-tetrahydropterin. 7,8-Dihydroneopterin 3'-triphosphate + H2O <=> 6-Carboxy-5,6,7,8-tetrahydropterin + Acetaldehyde + Triphosphate (R09959, EC 4.1.2.50). Catalysed by 6-pyruvoyltetrahydropterin/6-carboxytetrahydropterin synthase: queD (PB01_01515).
6) 6-Carboxy-5,6,7,8-tetrahydropterin <=> 7-Carboxy-7-carbaguanine. 6-Carboxy-5,6,7,8-tetrahydropterin <=> 7-Carboxy-7-carbaguanine + Ammonia (R10002, EC 4.3.99.3). Catalysed by 7-carboxy-7-deazaguanine synthase: queE (PB01_01520).
7) 7-Carboxy-7-carbaguanine <=> 7-Cyano-7-carbaguanine. 2 ATP + Ammonia + 7-Carboxy-7-carbaguanine <=> 2 AMP + 2 Diphosphate + 7-Cyano-7-carbaguanine (R09978, EC 6.3.4.20). Catalysed by 7-cyano-7-deazaguanine synthase: queC (PB01_01510).
8) 7-Cyano-7-carbaguanine <=> 7-Aminomethyl-7-carbaguanine. 7-Aminomethyl-7-carbaguanine + 2 NADP+ <=> 7-Cyano-7-carbaguanine + 2 NADPH + 2 H+ (R07605, EC 1.7.1.13). Catalysed by 7-cyano-7-deazaguanine reductase: PB01_01505.

## Shikimate pathway, phosphoenolpyruvate + erythrose-4P => chorismate (module M00022, complete in this genome)
1) Phosphoenolpyruvate + D-Erythrose 4-phosphate <=> 2-Dehydro-3-deoxy-D-arabino-heptonate 7-phosphate. Phosphoenolpyruvate + D-Erythrose 4-phosphate + H2O <=> 2-Dehydro-3-deoxy-D-arabino-heptonate 7-phosphate + Orthophosphate (R01826, EC 2.5.1.54). Catalysed by 3-deoxy-7-phosphoheptulonate synthase / chorismate mutase: aroF (PB01_13260).
2) 2-Dehydro-3-deoxy-D-arabino-heptonate 7-phosphate <=> 3-Dehydroquinate. 2-Dehydro-3-deoxy-D-arabino-heptonate 7-phosphate <=> 3-Dehydroquinate + Orthophosphate (R03083, EC 4.2.3.4). Catalysed by 3-dehydroquinate synthase: PB01_07615.
3) 3-Dehydroquinate <=> 3-Dehydroshikimate. 3-Dehydroquinate <=> 3-Dehydroshikimate + H2O (R03084, EC 4.2.1.10). Catalysed by 3-dehydroquinate dehydratase I: PB01_18485.
4) 3-Dehydroshikimate <=> Shikimate. Shikimate + NADP+ <=> 3-Dehydroshikimate + NADPH + H+ (R02413, EC 1.1.1.25). Catalysed by shikimate dehydrogenase: aroE (PB01_12075).
5) Shikimate <=> Shikimate 3-phosphate. ATP + Shikimate <=> ADP + Shikimate 3-phosphate (R02412, EC 2.7.1.71). Catalysed by shikimate kinase: PB01_11635.
6) Shikimate 3-phosphate <=> 5-O-(1-Carboxyvinyl)-3-phosphoshikimate. Phosphoenolpyruvate + Shikimate 3-phosphate <=> Orthophosphate + 5-O-(1-Carboxyvinyl)-3-phosphoshikimate (R03460, EC 2.5.1.19). Catalysed by 3-phosphoshikimate 1-carboxyvinyltransferase: aroA (PB01_07635).
7) 5-O-(1-Carboxyvinyl)-3-phosphoshikimate <=> Chorismate. 5-O-(1-Carboxyvinyl)-3-phosphoshikimate <=> Chorismate + Orthophosphate (R01714, EC 4.2.3.5). Catalysed by chorismate synthase: PB01_07610.

## UDP-MurNAc biosynthesis, Fru-6P => UDP-MurNAc (module M00995, complete in this genome)
1) D-Fructose 6-phosphate <=> D-Glucosamine 6-phosphate. L-Glutamine + D-Fructose 6-phosphate <=> L-Glutamate + D-Glucosamine 6-phosphate (R00768, EC 2.6.1.16). Catalysed by glutamine---fructose-6-phosphate transaminase (isomerizing): glmS (PB01_19495).
2) D-Glucosamine 6-phosphate <=> alpha-D-Glucosamine 1-phosphate. alpha-D-Glucosamine 1-phosphate <=> D-Glucosamine 6-phosphate (R02060, EC 5.4.2.10). Catalysed by phosphoglucosamine mutase: PB01_19555.
3) alpha-D-Glucosamine 1-phosphate <=> N-Acetyl-alpha-D-glucosamine 1-phosphate. Acetyl-CoA + alpha-D-Glucosamine 1-phosphate <=> CoA + N-Acetyl-alpha-D-glucosamine 1-phosphate (R05332, EC 2.3.1.157). Catalysed by bifunctional UDP-N-acetylglucosamine pyrophosphorylase / glucosamine-1-phosphate N-acetyltransferase: PB01_00275.
4) N-Acetyl-alpha-D-glucosamine 1-phosphate <=> UDP-N-acetyl-alpha-D-glucosamine. UTP + N-Acetyl-alpha-D-glucosamine 1-phosphate <=> Diphosphate + UDP-N-acetyl-alpha-D-glucosamine (R00416, EC 2.7.7.23). Catalysed by bifunctional UDP-N-acetylglucosamine pyrophosphorylase / glucosamine-1-phosphate N-acetyltransferase: PB01_00275.
5) UDP-N-acetyl-alpha-D-glucosamine <=> UDP-N-acetyl-3-(1-carboxyvinyl)-D-glucosamine. Phosphoenolpyruvate + UDP-N-acetyl-alpha-D-glucosamine <=> UDP-N-acetyl-3-(1-carboxyvinyl)-D-glucosamine + Orthophosphate (R00660, EC 2.5.1.7). Catalysed by UDP-N-acetylglucosamine 1-carboxyvinyltransferase: PB01_03310, murA (PB01_03445).
6) UDP-N-acetyl-3-(1-carboxyvinyl)-D-glucosamine <=> UDP-N-acetylmuramate. UDP-N-acetylmuramate + NAD+ <=> UDP-N-acetyl-3-(1-carboxyvinyl)-D-glucosamine + NADH + H+ (R03191, EC 1.3.1.98). Catalysed by UDP-N-acetylmuramate dehydrogenase: PB01_18095. Alternatively: UDP-N-acetylmuramate + NADP+ <=> UDP-N-acetyl-3-(1-carboxyvinyl)-D-glucosamine + NADPH + H+ (R03192, EC 1.3.1.98). Catalysed by UDP-N-acetylmuramate dehydrogenase: PB01_18095.

## Pyrimidine degradation, uracil => beta-alanine, thymine => 3-aminoisobutanoate (module M00046, complete in this genome)
1) Uracil <=> 5,6-Dihydrouracil. 5,6-Dihydrouracil + NAD+ <=> Uracil + NADH + H+ (R00977, EC 1.3.1.1). Catalysed by dihydropyrimidine dehydrogenase (NAD+) subunit PreT: PB01_12595; dihydropyrimidine dehydrogenase (NAD+) subunit PreA: PB01_12590.
2) 5,6-Dihydrouracil <=> 3-Ureidopropionate. 5,6-Dihydrouracil + H2O <=> 3-Ureidopropionate (R02269, EC 3.5.2.2). Catalysed by dihydropyrimidinase: hydA (PB01_12600).
3) 3-Ureidopropionate <=> beta-Alanine. 3-Ureidopropionate + H2O <=> beta-Alanine + CO2 + Ammonia (R00905, EC 3.5.1.6). Catalysed by beta-ureidopropionase / N-carbamoyl-L-amino-acid hydrolase: PB01_12605, PB01_16685.
4) New starting compound: Thymine <=> (R)-5,6-Dihydrothymine. (R)-5,6-Dihydrothymine + NAD+ <=> Thymine + NADH + H+ (R11026, EC 1.3.1.1). Catalysed by dihydropyrimidine dehydrogenase (NAD+) subunit PreT: PB01_12595; dihydropyrimidine dehydrogenase (NAD+) subunit PreA: PB01_12590.
5) (R)-5,6-Dihydrothymine <=> (R)-3-Ureidoisobutyrate. (R)-5,6-Dihydrothymine + H2O <=> (R)-3-Ureidoisobutyrate (R03055, EC 3.5.2.2). Catalysed by dihydropyrimidinase: hydA.
6) (R)-3-Ureidoisobutyrate <=> (R)-3-Amino-2-methylpropanoate. (R)-3-Ureidoisobutyrate + H2O <=> (R)-3-Amino-2-methylpropanoate + CO2 + Ammonia (R04666, EC 3.5.1.6). Catalysed by beta-ureidopropionase / N-carbamoyl-L-amino-acid hydrolase: PB01_12605, PB01_16685.

## Threonine biosynthesis, aspartate => homoserine => threonine (module M00018, complete in this genome)
1) L-Aspartate <=> 4-Phospho-L-aspartate. Reaction R00480 (PB01_05675, PB01_12695, PB01_16210), as in step 1 of module M00527.
2) 4-Phospho-L-aspartate <=> L-Aspartate 4-semialdehyde. Reaction R02291 (PB01_06925), as in step 2 of module M00527.
3) L-Aspartate 4-semialdehyde <=> L-Homoserine. L-Homoserine + NAD+ <=> L-Aspartate 4-semialdehyde + NADH + H+ (R01773, EC 1.1.1.3). Catalysed by homoserine dehydrogenase: PB01_01110. Alternatively: L-Homoserine + NADP+ <=> L-Aspartate 4-semialdehyde + NADPH + H+ (R01775, EC 1.1.1.3). Catalysed by homoserine dehydrogenase: PB01_01110.
4) L-Homoserine <=> O-Phospho-L-homoserine. ATP + L-Homoserine <=> ADP + O-Phospho-L-homoserine (R01771, EC 2.7.1.39). Catalysed by homoserine kinase: PB01_18195.
5) O-Phospho-L-homoserine <=> L-Threonine. O-Phospho-L-homoserine + H2O <=> L-Threonine + Orthophosphate (R01466, EC 4.2.3.1). Catalysed by threonine synthase: PB01_18190.

## Cysteine biosynthesis, methionine => cysteine (module M00609, complete in this genome)
1) L-Methionine <=> S-Adenosyl-L-methionine. Reaction R00177 (PB01_13470), as in step 1 of module M00034.
2) S-Adenosyl-L-methionine <=> S-Adenosyl-L-homocysteine (R10404, EC 2.1.1.-). Catalysed by putative AdoMet-dependent methyltransferase: PB01_15165.
3) S-Adenosyl-L-homocysteine <=> S-Ribosyl-L-homocysteine. S-Adenosyl-L-homocysteine + H2O <=> S-Ribosyl-L-homocysteine + Adenine (R00194, EC 3.2.2.9). Catalysed by adenosylhomocysteine nucleosidase: mtnN.
4) S-Ribosyl-L-homocysteine <=> L-Homocysteine. S-Ribosyl-L-homocysteine <=> (S)-4,5-Dihydroxypentane-2,3-dione + L-Homocysteine (R01291, EC 4.4.1.21). Catalysed by S-ribosylhomocysteine lyase: PB01_15160.
5) L-Homocysteine <=> L-Cystathionine. O-Acetyl-L-serine + L-Homocysteine <=> L-Cystathionine + Acetate (R10305, EC 2.5.1.134). Catalysed by cystathionine beta-synthase (O-acetyl-L-serine): PB01_15155.
6) L-Cystathionine <=> L-Cysteine. L-Cystathionine + H2O <=> L-Cysteine + Ammonia + 2-Oxobutanoate (R01001, EC 4.4.1.1). Catalysed by cystathionine gamma-lyase / homocysteine desulfhydrase: PB01_15150.

## Ornithine biosynthesis, glutamate => ornithine (module M00028, complete in this genome)
1) L-Glutamate <=> N-Acetyl-L-glutamate. Acetyl-CoA + L-Glutamate <=> CoA + N-Acetyl-L-glutamate (R00259, EC 2.3.1.1). Catalysed by glutamate N-acetyltransferase / amino-acid N-acetyltransferase: PB01_03580.
2) N-Acetyl-L-glutamate <=> N-Acetyl-L-glutamate 5-phosphate. ATP + N-Acetyl-L-glutamate <=> ADP + N-Acetyl-L-glutamate 5-phosphate (R02649, EC 2.7.2.8). Catalysed by acetylglutamate kinase: argB (PB01_03585).
3) N-Acetyl-L-glutamate 5-phosphate <=> N-Acetyl-L-glutamate 5-semialdehyde. N-Acetyl-L-glutamate 5-semialdehyde + Orthophosphate + NADP+ <=> N-Acetyl-L-glutamate 5-phosphate + NADPH + H+ (R03443, EC 1.2.1.38). Catalysed by N-acetyl-gamma-glutamyl-phosphate reductase: PB01_03575.
4) N-Acetyl-L-glutamate 5-semialdehyde <=> N-Acetylornithine. N-Acetylornithine + 2-Oxoglutarate <=> N-Acetyl-L-glutamate 5-semialdehyde + L-Glutamate (R02283, EC 2.6.1.11). Catalysed by acetylornithine/N-succinyldiaminopimelate aminotransferase: PB01_03590.
5) N-Acetylornithine <=> L-Ornithine. N-Acetylornithine + L-Glutamate <=> L-Ornithine + N-Acetyl-L-glutamate (R02282, EC 2.3.1.35). Catalysed by glutamate N-acetyltransferase / amino-acid N-acetyltransferase: PB01_03580.

## Guanine ribonucleotide biosynthesis, IMP => GDP,GTP (module M00050, complete in this genome)
1) IMP <=> Xanthosine 5'-phosphate. IMP + NAD+ + H2O <=> Xanthosine 5'-phosphate + NADH + H+ (R01130, EC 1.1.1.205). Catalysed by IMP dehydrogenase: PB01_00060.
2) Xanthosine 5'-phosphate <=> GMP. ATP + Xanthosine 5'-phosphate + Ammonia <=> AMP + Diphosphate + GMP (R01230, EC 6.3.5.2). Catalysed by GMP synthase (glutamine-hydrolysing): PB01_16630. Alternatively: ATP + Xanthosine 5'-phosphate + L-Glutamine + H2O <=> AMP + Diphosphate + GMP + L-Glutamate (R01231, EC 6.3.5.2). Catalysed by GMP synthase (glutamine-hydrolysing): PB01_16630.
3) GMP <=> GDP. ATP + GMP <=> ADP + GDP (R00332, EC 2.7.4.8). Catalysed by guanylate kinase: PB01_06385.
4) GDP <=> GTP. ATP + GDP <=> ADP + GTP (R00330, EC 2.7.4.6). Catalysed by nucleoside-diphosphate kinase: PB01_07600.

## Pyrimidine ribonucleotide biosynthesis, UMP => UDP/UTP,CDP/CTP (module M00052, complete in this genome)
1) UMP <=> UDP. ATP + UMP <=> ADP + UDP (R00158, EC 2.7.4.22). Catalysed by uridylate kinase: PB01_06815.
2) UDP <=> UTP. ATP + UDP <=> ADP + UTP (R00156, EC 2.7.4.6). Catalysed by nucleoside-diphosphate kinase: PB01_07600.
3) UTP <=> CTP. ATP + UTP + Ammonia <=> ADP + Orthophosphate + CTP (R00571, EC 6.3.4.2). Catalysed by CTP synthase: PB01_03285. Alternatively: ATP + UTP + L-Glutamine + H2O <=> ADP + Orthophosphate + CTP + L-Glutamate (R00573, EC 6.3.4.2). Catalysed by CTP synthase: PB01_03285.
4) CTP <=> CDP. ATP + CDP <=> ADP + CTP (R00570, EC 2.7.4.6). Catalysed by nucleoside-diphosphate kinase: PB01_07600.

## NAD biosynthesis, aspartate => quinolinate => NAD (module M00115, complete in this genome)
1) L-Aspartate <=> Iminoaspartate. L-Aspartate + Oxygen <=> Iminoaspartate + Hydrogen peroxide (R00481, EC 1.4.3.16). Catalysed by L-aspartate oxidase: PB01_00850.
2) Iminoaspartate <=> Quinolinate. Quinolinate + 2 H2O + Orthophosphate <=> Iminoaspartate + Glycerone phosphate (R04292, EC 2.5.1.72). Catalysed by quinolinate synthase: PB01_00840.
3) Quinolinate <=> Nicotinate D-ribonucleotide. Nicotinate D-ribonucleotide + Diphosphate + CO2 <=> Quinolinate + 5-Phospho-alpha-D-ribose 1-diphosphate (R03348, EC 2.4.2.19). Catalysed by nicotinate-nucleotide pyrophosphorylase (carboxylating): PB01_00845.
4) Nicotinate D-ribonucleotide <=> Deamino-NAD+. ATP + Nicotinate D-ribonucleotide <=> Diphosphate + Deamino-NAD+ (R03005, EC 2.7.7.18). Catalysed by nicotinate-nucleotide adenylyltransferase: PB01_12065.
5) Deamino-NAD+ <=> NAD+. ATP + Deamino-NAD+ + Ammonia <=> AMP + Diphosphate + NAD+ (R00189, EC 6.3.1.5). Catalysed by NAD+ synthase: PB01_16650.

## Pantothenate biosynthesis, valine/L-aspartate => pantothenate (module M00119, complete in this genome)
1) L-Valine <=> 3-Methyl-2-oxobutanoic acid. Reaction R01214 (PB01_04480, ilvE), as in step 5 of module M00019.
2) 3-Methyl-2-oxobutanoic acid <=> 2-Dehydropantoate. 5,10-Methylenetetrahydrofolate + 3-Methyl-2-oxobutanoic acid + H2O <=> Tetrahydrofolate + 2-Dehydropantoate (R01226, EC 2.1.2.11). Catalysed by 3-methyl-2-oxobutanoate hydroxymethyltransferase: panB (PB01_07715).
3) 2-Dehydropantoate <=> (R)-Pantoate. (R)-Pantoate + NADP+ <=> 2-Dehydropantoate + NADPH + H+ (R02472, EC 1.1.1.169). Catalysed by 2-dehydropantoate 2-reductase: PB01_04350, PB01_05775.
4) New starting compound: L-Aspartate <=> beta-Alanine. L-Aspartate <=> beta-Alanine + CO2 (R00489, EC 4.1.1.11). Catalysed by aspartate 1-decarboxylase: panD (PB01_07725).
5) (R)-Pantoate + beta-Alanine <=> Pantothenate. ATP + (R)-Pantoate + beta-Alanine <=> AMP + Diphosphate + Pantothenate (R02473, EC 6.3.2.1). Catalysed by pantoate--beta-alanine ligase: PB01_07720.

## Pentose phosphate pathway, non-oxidative phase, fructose-6P => ribose-5P (module M00007, complete in this genome)
1) D-Fructose 6-phosphate + D-Glyceraldehyde 3-phosphate <=> D-Erythrose 4-phosphate + D-Xylulose 5-phosphate (R01067, EC 2.2.1.1). Catalysed by transketolase: tkt (PB01_07220).
2) D-Erythrose 4-phosphate + D-Fructose 6-phosphate <=> Sedoheptulose 7-phosphate + D-Glyceraldehyde 3-phosphate. Sedoheptulose 7-phosphate + D-Glyceraldehyde 3-phosphate <=> D-Erythrose 4-phosphate + D-Fructose 6-phosphate (R08575, EC 2.2.1.2). Catalysed by transaldolase: fsa (PB01_03305).
3) Sedoheptulose 7-phosphate + D-Glyceraldehyde 3-phosphate <=> D-Ribose 5-phosphate + D-Xylulose 5-phosphate (R01641, EC 2.2.1.1). Catalysed by transketolase: tkt.
4) D-Xylulose 5-phosphate <=> D-Ribulose 5-phosphate. D-Ribulose 5-phosphate <=> D-Xylulose 5-phosphate (R01529, EC 5.1.3.1). Catalysed by ribulose-phosphate 3-epimerase: PB01_06435.
5) D-Ribulose 5-phosphate <=> D-Ribose 5-phosphate. D-Ribose 5-phosphate <=> D-Ribulose 5-phosphate (R01056, EC 5.3.1.6). Catalysed by ribose 5-phosphate isomerase B: rpiB (PB01_03370).

## Coenzyme A biosynthesis, pantothenate => CoA (module M00120, complete in this genome)
1) Pantothenate <=> D-4'-Phosphopantothenate. ATP + Pantothenate <=> ADP + D-4'-Phosphopantothenate (R03018, EC 2.7.1.33). Catalysed by type III pantothenate kinase: PB01_00400; type II pantothenate kinase: PB01_08385.
2) D-4'-Phosphopantothenate <=> (R)-4'-Phosphopantothenoyl-L-cysteine. CTP + D-4'-Phosphopantothenate + L-Cysteine <=> CMP + Diphosphate + (R)-4'-Phosphopantothenoyl-L-cysteine (R04231, EC 6.3.2.5). Catalysed by phosphopantothenoylcysteine decarboxylase / phosphopantothenate---cysteine ligase: coaBC (PB01_06395).
3) (R)-4'-Phosphopantothenoyl-L-cysteine <=> Pantetheine 4'-phosphate. (R)-4'-Phosphopantothenoyl-L-cysteine <=> Pantetheine 4'-phosphate + CO2 (R03269, EC 4.1.1.36). Catalysed by phosphopantothenoylcysteine decarboxylase / phosphopantothenate---cysteine ligase: coaBC.
